Pyruvate metabolism in Merdimonas faecis
Subsystem of 1653435.3 (emmamglass/ProbioticsAndWomensHealth), a genome-scale metabolic model of Merdimonas faecis. It holds 11 reactions and 20 genes.
The model file names no subsystems; reactions are grouped by the subsystem or pathway that their identifiers have in BiGG, VMH, KEGG or MetaCyc, so a group may be only a fragment of its pathway.
Identifiers like emt:CPZ25_007445 are KEGG genes, often of other species, which seem to stand in for this genome's matching genes.

- L-Malate + NAD <=> Pyruvate + NADH + CO2 in the cytosol. 'malic' enzyme (EC 1.1.1.38, 1.1.1.39), encoded by emt:CPZ25_007445.
- CoA + Pyruvate <=> Acetyl-CoA + Formate in the cytosol. Pyruvate Formate Lyase (EC 2.3.1.54), encoded by scc:Spico_0105 or cbn:CbC4_2142 or rto:RTO_15390 or csci:HDCHBGLK_03450.
- NAD + D-Lactate <=> NADH + Pyruvate + H+ in the cytosol. D-Lactate Dehydrogenase (EC 1.1.1.28), encoded by ebm:SG0102_13240.
- NTP + Pyruvate <=> NDP + Phosphoenolpyruvate + H+ in the cytosol. NTP:pyruvate O2-phosphotransferase (EC 2.7.1.40), encoded by csci:HDCHBGLK_02898.
- H2O + ATP + Pyruvate => Phosphate + AMP + Phosphoenolpyruvate + 3 H+ in the cytosol. ATP:pyruvate, water phosphotransferase (EC 2.7.9.2), encoded by ccl:Clocl_0927 or ctx:Clo1313_1005.
- O2 + Phosphate + Pyruvate + H+ => Acetylphosphate + CO2 + H2O2 in the cytosol. Pyruvate:oxygen 2-oxidoreductase (phosphorylating) (EC 1.2.3.3), encoded by vbs:EGM51_17555.
- H2O + Acetylphosphate => Phosphate + Acetate + H+ in the cytosol. Acylphosphatase (EC 3.6.1.7), encoded by csci:HDCHBGLK_00252.
- ATP + Phosphate + Pyruvate => PPi + AMP + Phosphoenolpyruvate + 2 H+ in the cytosol. Ppdk (EC 2.7.9.1), encoded by rgn:RGna_06015.
- (R)-S-Lactoylglutathione + H2O <=> GSH + D-Lactate + H+ in the cytosol. Glyoxalase Ii (EC 3.1.2.6), encoded by csci:HDCHBGLK_03414 or haxi:HAALTHF_35130n or vte:BHY08_03500 or got:AXE85_06925.
- (R)-S-Lactoylglutathione <=> GSH + 2-Oxopropanal in the cytosol. (R)-S-Lactoylglutathione methylglyoxal-lyase (isomerizing) (EC 4.4.1.5), encoded by blon:BLIJ_0295 or blab:EYS05_09110 or efc:EFAU004_01644.
- Oxaloacetate + H+ => CO2 + Pyruvate in the cytosol. Oxaloacetate Carboxy-Lyase (Pyruvate-Forming) (EC 1.1.1.38, 1.1.1.40, 4.1.1.112), encoded by csci:HDCHBGLK_03211.